agita_genomic (mishakula-group/Dechloromonas_agitata_GSM): Methylglyoxal Metabolism
Organism: an organism or community that the file does not name
3 reactions and 4 genes.
The model file names no subsystems; reactions are grouped by the subsystem or pathway that their identifiers have in BiGG, VMH, KEGG or MetaCyc, so a group may be only a fragment of its pathway.

1. (R)-S-Lactoylglutathione hydrolase (agitata_GLYOX_agitata_c), EC 3.1.2.6, 3.1.2.8
   H2O0 [agitata_c] + (R)-S-Lactoylglutathione0 [agitata_c] + 0.01 agitata_GLYOX_agitata_c upper bound [fraction_reaction] => GSH0 [agitata_c] + H+0 [agitata_c] + D-Lactate0 [agitata_c]
   Genes: agitata_NZ_KI912532_1_1889947_1890579 or agitata_NZ_KI912532_1_2305066_2305818

2. (R)-Lactaldehyde:NAD+ oxidoreductase (agitata_LALDD2_agitata_c), EC 1.1.1.21, 1.1.1.139
   D-Lactaldehyde0 [agitata_c] + NAD0 [agitata_c] + 0.01 agitata_LALDD2_agitata_c upper bound [fraction_reaction] <=> H+0 [agitata_c] + 2-Oxopropanal0 [agitata_c] + NADH0 [agitata_c] + 0.01 agitata_LALDD2_agitata_c lower bound [fraction_reaction]
   Genes: agitata_NZ_KI912532_1_2258826_2259962

3. aminoacetone:oxygen oxidoreductase(deaminating) (agitata_AACTOOR_agitata_c), EC 1.4.3.4, 1.4.3.9
   Aminoacetone0 [agitata_c] + H2O0 [agitata_c] + O20 [agitata_c] + 0.01 agitata_AACTOOR_agitata_c upper bound [fraction_reaction] => H2O20 [agitata_c] + 2-Oxopropanal0 [agitata_c] + NH30 [agitata_c]
   Genes: agitata_NZ_KI912532_1_389072_387834